Biosynthesis of 12-, 14- and 16-membered macrolides in Haemophilus influenzae biotype aegyptius
Subsystem of 725.21 (emmamglass/Bacterial_Pathogens_GENRE_Database), a genome-scale metabolic model of Haemophilus influenzae biotype aegyptius. It holds 3 reactions and 1 gene.
The model file names no subsystems; reactions are grouped by the subsystem or pathway that their identifiers have in BiGG, VMH, KEGG or MetaCyc, so a group may be only a fragment of its pathway.

1. rxn04365 (rxn04365_c)
   Megalomicin A -> Megalomicin C1  (cytosol)
   Genes: ag:AAG13909

2. rxn04366 (rxn04366_c)
   Megalomicin A <-> Megalomicin C2  (cytosol)
   Genes: ag:AAG13909

3. rxn04364 (rxn04364_c)
   Megalomicin A -> Megalomicin B  (cytosol)
   Genes: ag:AAG13909